One subsystem of ccme_p (ZOROLOLO/Chroococcidiopsis_GEM), a genome-scale metabolic model of an organism or community that the file does not name: 6 reactions and 4 genes.

- H2O + NAD + L-Glutamate <=> H+ + NH3 + NADH + 2-Oxoglutarate in the cytosol. L-Glutamate:NAD+ oxidoreductase (deaminating) (EC 1.4.1.3), encoded by NZ_CP083761_1_5183.
- NAD + (S)-2-Hydroxyglutarate <=> H+ + NADH + 2-Oxoglutarate in the cytosol. (S)-alpha-hydroxyglutarate dehydrogenase (EC 1.1.1.399), encoded by NZ_CP083761_1_4429.
- NAD + 2-Hydroxyglutarate <=> H+ + NADH + 2-Oxoglutarate in the cytosol. rxn11732 (EC 1.1.1.399), encoded by NZ_CP083761_1_4429.
- NAD + (R)-2-Hydroxyglutarate <=> H+ + NADH + 2-Oxoglutarate in the cytosol. KETOGLUTREDUCT-RXN (EC 1.1.1.399), encoded by NZ_CP083761_1_4429.
- Glutaconyl-1-CoA => CO2 + Crotonyl-CoA in the cytosol. Glutaconyl-1-CoA carboxy-lyase (EC 1.3.8.6), encoded by NZ_CP083761_1_2238 or NZ_CP083762_1_672.
- H2O + 2-amino-2-deoxyisochorismic acid => H+ + Pyruvate + trans-2,3-dihydro-3-hydroxyanthranilic acid in the cytosol. phenazine-1-carboxylic acid synthesis, step 2 (EC 1.1.1.399), encoded by NZ_CP083761_1_4429.

Genes: NZ_CP083761_1_5183, NZ_CP083761_1_2238, NZ_CP083762_1_672, NZ_CP083761_1_4429

Subsystem: L-glutamate degradation XI (reductive Stickland reaction)